Path2Models BMID000000141210: Selenocompound metabolism
Organism: Fibrobacter succinogenes (strain ATCC 19169 / S85)
8 reactions and 10 genes.
The model assigns no subsystems; reactions are grouped by the KEGG pathway of their KEGG reaction, so a group may be only a fragment of its pathway. Arrows are two-way because the pipeline did not curate directions.

1. Hydrogen selenide:NADP+ oxidoreductase (MNXR15372_i), EC 1.8.1.2, 1.8.1.9
   2 H(+) + 3 H2O + 3 NADP(+) + hydrogen selenide <-> 5 H(+) + selenous acid + 3 NADPH  (intracellular)
   Genes: Fisuc_0240

2. L-selenocysteine selenide-lyase (L-alanine-forming) (MNXR57189_i), EC 4.4.1.16
   H(+) + L-alanine zwitterion + an oxidized electron acceptor + hydrogen selenide <-> AH2 + L-selenocysteine zwitterion  (intracellular)
   Genes: Fisuc_0172 or Fisuc_1055

3. ATP:selenate adenylyltransferase (MNXR55908_i), EC 2.7.7.4
   2 H(+) + selenic acid + ATP <-> 2 H(+) + diphosphate(3-) + adenosine 5'-phosphoselenate  (intracellular)
   Genes: Fisuc_0146 or Fisuc_0147

4. Selenomethionine:tRNAMet ligase (AMP-forming) (MNXR59708_i), EC 6.1.1.10
   diphosphate(3-) + AMP + Sem-tRNA(Met) <-> L-selenomethionine + ATP + tRNA(Met)  (intracellular)
   Genes: Fisuc_2848

5. 5-methyltetrahydropteroyltri-L-glutamate:L-selenohomocysteine Se-methyltransferase (MNXR61122_i), EC 2.1.1.13, 2.1.1.14
   5 H(+) + L-selenomethionine + tetrahydropteroyltri-L-glutamate(4-) <-> 5 H(+) + selenohomocysteine + 5-methyltetrahydropteroyltri-L-glutamate(4-)  (intracellular)
   Genes: Fisuc_1165 or Fisuc_1351

6. Selenocystathionine L-homocysteine-lyase (deaminating) (MNXR15847_i), EC 4.4.1.8
   2 H(+) + NH4(+) + pyruvate + selenohomocysteine <-> 2 H(+) + L-selenocystathionine + H2O  (intracellular)
   Genes: Fisuc_1079 or Fisuc_1098

7. Se-methyl-L-selenocysteine methaneselenol-lyase (deaminating; pyruvate-forming) (MNXR61123_i), EC 4.4.1.16
   H2O + Se-methyl-L-selenocysteine zwitterion <-> NH4(+) + pyruvate + methylselenol  (intracellular)
   Genes: Fisuc_0172 or Fisuc_1055

8. methaneselenol:NADP+ oxidoreductase (MNXR61128_i), EC 1.8.1.9
   2 H2O + 2 NADP(+) + methylselenol <-> 2 H(+) + Methylselenic acid + 2 NADPH  (intracellular)
   Genes: Fisuc_0240